A KEGG organism pathway
Organism: Manduca sexta (tobacco hornworm) (Eukaryotes > Animals > Insects > Lepidoptera) (part 3 of 9)
Genes are placed on KEGG's reference pathway by orthology. The organism may not use every step.

[Reaction sequence 24]
4. 10-Formyltetrahydrofolate <=> Tetrahydrofolate. Tetrahydrofolate + Formate + ATP <=> ADP + Orthophosphate + 10-Formyltetrahydrofolate (R00943, EC 6.3.4.3). Catalysed by methylenetetrahydrofolate dehydrogenase (NADP+) / methenyltetrahydrofolate cyclohydrolase / formyltetrahydrofolate synthetase: pug.

[Reaction sequence 25]
1. L-Tyrosine <=> 3-(4-Hydroxyphenyl)pyruvate. L-Tyrosine + 2-Oxoglutarate <=> 3-(4-Hydroxyphenyl)pyruvate + L-Glutamate (R00734, EC 2.6.1.1, 2.6.1.5). Catalysed by tyrosine aminotransferase: 115451923, 115451927; aspartate aminotransferase, cytoplasmic: Got1 (115448797); aspartate aminotransferase, mitochondrial: Got2 (115443693).
2. 3-(4-Hydroxyphenyl)pyruvate <=> Homogentisate. 3-(4-Hydroxyphenyl)pyruvate + Oxygen <=> Homogentisate + CO2 (R02521, EC 1.13.11.27). Catalysed by 4-hydroxyphenylpyruvate dioxygenase: 115440025, 115456378.
3. Homogentisate <=> 4-Maleylacetoacetate. Homogentisate + Oxygen <=> 4-Maleylacetoacetate (R02519, EC 1.13.11.5). Catalysed by homogentisate 1,2-dioxygenase: hgo (115446700).
4. 4-Maleylacetoacetate <=> 4-Fumarylacetoacetate (R03181, EC 5.2.1.2). Catalysed by maleylacetoacetate isomerase: GSTz2 (115451430), GSTz1 (115453589).
5. 4-Fumarylacetoacetate <=> Acetoacetate + Fumarate. Acetoacetate + Fumarate <=> 4-Fumarylacetoacetate + H2O (R01364, EC 3.7.1.2). Catalysed by fumarylacetoacetase: Faa (115441896).

[Reaction sequence 26]
1. Pantothenate <=> D-4'-Phosphopantothenate. ATP + Pantothenate <=> ADP + D-4'-Phosphopantothenate (R03018, EC 2.7.1.33). Catalysed by type II pantothenate kinase: 115445109, fbl (115454611).
2. D-4'-Phosphopantothenate <=> (R)-4'-Phosphopantothenoyl-L-cysteine. ATP + D-4'-Phosphopantothenate + L-Cysteine <=> AMP + Diphosphate + (R)-4'-Phosphopantothenoyl-L-cysteine (R04230, EC 6.3.2.51). Catalysed by phosphopantothenate---cysteine ligase (ATP): 115451570, 119192357, 119192399.
3. (R)-4'-Phosphopantothenoyl-L-cysteine <=> Pantetheine 4'-phosphate. (R)-4'-Phosphopantothenoyl-L-cysteine <=> Pantetheine 4'-phosphate + CO2 (R03269, EC 4.1.1.36). Catalysed by phosphopantothenoylcysteine decarboxylase: Ppcdc (115445260).
4. Pantetheine 4'-phosphate <=> Dephospho-CoA. ATP + Pantetheine 4'-phosphate <=> Diphosphate + Dephospho-CoA (R03035, EC 2.7.7.3). Catalysed by phosphopantetheine adenylyltransferase / dephospho-CoA kinase: Ppat-Dpck (115439847).
5. Dephospho-CoA <=> CoA. ATP + Dephospho-CoA <=> ADP + CoA (R00130, EC 2.7.1.24). Catalysed by phosphopantetheine adenylyltransferase / dephospho-CoA kinase: Ppat-Dpck.

[Reaction sequence 27]
1. Palmitoyl-CoA <=> 3-Dehydrosphinganine. Palmitoyl-CoA + L-Serine <=> 3-Dehydrosphinganine + CoA + CO2 (R01281, EC 2.3.1.50). Catalysed by serine palmitoyltransferase: Spt-I (115449554), lace (115452114).
2. 3-Dehydrosphinganine <=> Sphinganine. Sphinganine + NADP+ <=> 3-Dehydrosphinganine + NADPH + H+ (R02978, EC 1.1.1.102). Catalysed by 3-dehydrosphinganine reductase: Kdsr (115443998).
3. Sphinganine <=> Dihydroceramide. Acyl-CoA + Sphinganine <=> CoA + Dihydroceramide (R06517, EC 2.3.1.291). Catalysed by sphingoid base N-palmitoyltransferase: 115441317, 115441318, 115441319.
4. Dihydroceramide <=> N-Acylsphingosine. Dihydroceramide + 2 Ferrocytochrome b5 + Oxygen + 2 H+ <=> N-Acylsphingosine + 2 Ferricytochrome b5 + 2 H2O (R06519, EC 1.14.19.17). Catalysed by sphingolipid 4-desaturase/C4-monooxygenase: ifc (115456248).
5. N-Acylsphingosine <=> Sphingosine. N-Acylsphingosine + H2O <=> Fatty acid + Sphingosine (R01494, EC 3.5.1.23). Catalysed by alkaline ceramidase: bwa (115443746); neutral ceramidase: CDase (115444692), 115444693.

[Reaction sequence 28]
1. (Glc)3 (GlcNAc)2 (Man)9 (Asn)1 <=> (Glc)2 (GlcNAc)2 (Man)9 (Asn)1. H2O + G00009 <=> beta-D-Glucose + G00171 (R05979, EC 3.2.1.106). Catalysed by mannosyl-oligosaccharide glucosidase: GCS1 (115447157).
2. (Glc)2 (GlcNAc)2 (Man)9 (Asn)1 <=> (Glc)1 (GlcNAc)2 (Man)9 (Asn)1. H2O + G00171 <=> D-Glucose + G00010 (R05980, EC 3.2.1.207). Catalysed by mannosyl-oligosaccharide alpha-1,3-glucosidase: GCS2alpha (115448721).
3. (Glc)1 (GlcNAc)2 (Man)9 (Asn)1 <=> (GlcNAc)2 (Man)9 (Asn)1. H2O + G00010 <=> D-Glucose + G00011 (R05981, EC 3.2.1.207). Catalysed by mannosyl-oligosaccharide alpha-1,3-glucosidase: GCS2alpha.
4. (GlcNAc)2 (Man)9 (Asn)1 <=> (GlcNAc)2 (Man)8 (Asn)1. H2O + G00011 <=> D-Mannose + G10694 (R06722, EC 3.2.1.209). Catalysed by endoplasmic reticulum Man9GlcNAc2 1,2-alpha-mannosidase: alpha-Man-Ib (115441177).
5. (GlcNAc)2 (Man)8 (Asn)1 <=> (GlcNAc)2 (Man)5 (Asn)1. G10694 + 3 H2O <=> G00012 + 3 D-Mannose (R12479, EC 3.2.1.113). Catalysed by mannosyl-oligosaccharide alpha-1,2-mannosidase: alpha-Man-Ia (115448215).

[Reaction sequence 29]
1. GTP <=> (8S)-3',8-Cyclo-7,8-dihydroguanosine 5'-triphosphate. GTP + S-Adenosyl-L-methionine + Reduced acceptor <=> (8S)-3',8-Cyclo-7,8-dihydroguanosine 5'-triphosphate + 5'-Deoxyadenosine + L-Methionine + Acceptor (R09394, EC 4.1.99.22). Catalysed by GTP 3',8-cyclase / cyclic pyranopterin monophosphate synthase: Mocs1 (115440394).
2. (8S)-3',8-Cyclo-7,8-dihydroguanosine 5'-triphosphate <=> Precursor Z. (8S)-3',8-Cyclo-7,8-dihydroguanosine 5'-triphosphate + H2O <=> Precursor Z + Diphosphate (R11372, EC 4.6.1.17). Catalysed by GTP 3',8-cyclase / cyclic pyranopterin monophosphate synthase: Mocs1.
3. Precursor Z <=> Molybdopterin. Precursor Z + 2 Thiocarboxy-[sulfur-carrier protein] <=> Molybdopterin + 2 Sulfur-carrier protein (R09395, EC 2.8.1.12). Catalysed by molybdopterin synthase catalytic subunit: Mocs2B (115449507), 119191236, 119192102.
4. Molybdopterin <=> Adenylated molybdopterin. ATP + Molybdopterin <=> Diphosphate + Adenylated molybdopterin (R09726, EC 2.7.7.75). Catalysed by gephyrin: cin (115441349).
5. Adenylated molybdopterin <=> Molybdoenzyme molybdenum cofactor. Adenylated molybdopterin + Molybdate <=> Molybdoenzyme molybdenum cofactor + AMP + H2O (R09735, EC 2.10.1.1). Catalysed by gephyrin: cin.

[Reaction sequence 30]
1. GMP <=> Guanosine. GMP + H2O <=> Guanosine + Orthophosphate (R01227, EC 3.1.3.5). Catalysed by 5'-nucleotidase: Nt5b, 115452802.
2. Guanosine <=> Guanine. Guanosine + Orthophosphate <=> Guanine + alpha-D-Ribose 1-phosphate (R02147, EC 2.4.2.1). Catalysed by purine-nucleoside phosphorylase: 115449471.
3. Guanine <=> Xanthine. Guanine + H2O <=> Xanthine + Ammonia (R01676, EC 3.5.4.3). Catalysed by guanine deaminase: 115442183.
4. Xanthine <=> Urate. Reaction R02103 (ry, Xdh2, 115447187, 115447190, 115447203, 115451583, 115451584, 115451585, 115451586, 115451588, 115452966, 115453444, 115453445, 115453584, 115453587, 115453828, 115453829, 115454300, 115454344, 119188979, 119189033, 119191151, 119191222, 119192447), as in step 7 of reaction sequence 10. Alternatively: Reaction R02107 (ry, Xdh2, 115447187, 115447190, 115447203, 115451583, 115451584, 115451585, 115451586, 115451588, 115452966, 115453444, 115453445, 115453584, 115453587, 115453828, 115453829, 115454300, 115454344, 119188979, 119189033, 119191151, 119191222, 119192447), as in step 7 of reaction sequence 10.

[Reaction sequence 31]
1. L-Methionine <=> S-Adenosyl-L-methionine. Orthophosphate + Diphosphate + S-Adenosyl-L-methionine <=> ATP + L-Methionine + H2O (R00177, EC 2.5.1.6). Catalysed by S-adenosylmethionine synthetase: 115444059, 119189917.
2. S-Adenosyl-L-methionine <=> S-Adenosyl-L-homocysteine. S-Adenosyl-L-methionine + DNA cytosine <=> S-Adenosyl-L-homocysteine + 5-Methylcytosine in DNA (R04858, EC 2.1.1.37). Catalysed by DNA (cytosine-5)-methyltransferase 1: 115456240, Dnmt1 (119193455).
3. S-Adenosyl-L-homocysteine <=> L-Homocysteine. S-Adenosyl-L-homocysteine + H2O <=> Adenosine + L-Homocysteine (R00192, EC 3.13.2.1). Catalysed by adenosylhomocysteinase: AhcyL1 (115444517), Ahcy (115449381).
4. L-Serine + L-Homocysteine <=> L-Cystathionine. L-Serine + L-Homocysteine <=> L-Cystathionine + H2O (R01290, EC 4.2.1.22). Catalysed by cystathionine beta-synthase: 115443396, 115443397.

[Reaction sequence 32]
1. IMP <=> N6-(1,2-Dicarboxyethyl)-AMP. GTP + IMP + L-Aspartate <=> GDP + Orthophosphate + N6-(1,2-Dicarboxyethyl)-AMP (R01135, EC 6.3.4.4). Catalysed by adenylosuccinate synthase: Adss (115446805).
2. N6-(1,2-Dicarboxyethyl)-AMP <=> AMP. N6-(1,2-Dicarboxyethyl)-AMP <=> Fumarate + AMP (R01083, EC 4.3.2.2). Catalysed by adenylosuccinate lyase: Adsl, 119192176.
3. AMP => ADP. ATP + AMP <=> 2 ADP (R00127, EC 2.7.4.3). Catalysed by adenylate kinase: Ak2 (115441281), 115442536, Ak1 (115445979), 115449661, 119193122; adenylate kinase: Ak6 (115441477); adenylate/nucleoside-diphosphate kinase: 115443471. Alternatively: Nucleoside triphosphate + AMP <=> NDP + ADP (R00333, EC 2.7.4.10). Catalysed by nucleoside-triphosphate--adenylate kinase: Ak3 (115445118).
4. ADP <=> ATP. ATP + NDP <=> ADP + Nucleoside triphosphate (R00331, EC 2.7.4.6). Catalysed by nucleoside-diphosphate kinase: 115445437, nmdyn-D7, awd, 115454259; adenylate/nucleoside-diphosphate kinase: 115443471.

[Reaction sequence 33]
1. 1-Phosphatidyl-D-myo-inositol <=> 1-Phosphatidyl-1D-myo-inositol 4-phosphate. ATP + 1-Phosphatidyl-D-myo-inositol <=> ADP + 1-Phosphatidyl-1D-myo-inositol 4-phosphate (R03361, EC 2.7.1.67). Catalysed by phosphatidylinositol 4-kinase A: Pi4KIIIalpha (115443262); phosphatidylinositol 4-kinase type 2: Pi4KIIalpha (115440505); phosphatidylinositol 4-kinase B: fwd (115449724).
2. 1-Phosphatidyl-1D-myo-inositol 4-phosphate <=> 1-Phosphatidyl-D-myo-inositol 4,5-bisphosphate. ATP + 1-Phosphatidyl-1D-myo-inositol 4-phosphate <=> ADP + 1-Phosphatidyl-D-myo-inositol 4,5-bisphosphate (R03469, EC 2.7.1.68). Catalysed by 1-phosphatidylinositol-4-phosphate 5-kinase: 115440301.
3. 1-Phosphatidyl-D-myo-inositol 4,5-bisphosphate <=> D-myo-Inositol 1,4,5-trisphosphate. 1-Phosphatidyl-D-myo-inositol 4,5-bisphosphate + H2O <=> D-myo-Inositol 1,4,5-trisphosphate + 1,2-Diacyl-sn-glycerol (R03435, EC 3.1.4.11). Catalysed by phosphatidylinositol phospholipase C, gamma-1: sl (115455765); phosphatidylinositol phospholipase C, beta: Plc21C (115440592), norpA (115451385); phosphatidylinositol phospholipase C, epsilon: 115449840.
4. D-myo-Inositol 1,4,5-trisphosphate <=> 1D-myo-Inositol 1,3,4,5-tetrakisphosphate. ATP + D-myo-Inositol 1,4,5-trisphosphate <=> ADP + 1D-myo-Inositol 1,3,4,5-tetrakisphosphate (R03433, EC 2.7.1.127). Catalysed by 1D-myo-inositol-triphosphate 3-kinase: IP3K1 (115453779), IP3K2 (115454151).

[Reaction sequence 34]
1. 1D-myo-Inositol 1,3,4,5-tetrakisphosphate <=> 1D-myo-Inositol 1,3,4-trisphosphate. 1D-myo-Inositol 1,3,4,5-tetrakisphosphate + H2O <=> 1D-myo-Inositol 1,3,4-trisphosphate + Orthophosphate (R03430, EC 3.1.3.56). Catalysed by inositol polyphosphate 5-phosphatase INPP5A: 5PtaseI (115449445); inositol polyphosphate 5-phosphatase INPP5J/K: 115456033.
2. 1D-myo-Inositol 1,3,4-trisphosphate <=> D-myo-Inositol 3,4-bisphosphate. 1D-myo-Inositol 1,3,4-trisphosphate + H2O <=> D-myo-Inositol 3,4-bisphosphate + Orthophosphate (R03427, EC 3.1.3.57). Catalysed by inositol polyphosphate 1-phosphatase: 115444074, Ipp (119189963).
3. D-myo-Inositol 3,4-bisphosphate <=> 1D-myo-Inositol 3-phosphate. D-myo-Inositol 3,4-bisphosphate + H2O <=> 1D-myo-Inositol 3-phosphate + Orthophosphate (R04372, EC 3.1.3.66). Catalysed by inositol polyphosphate-4-phosphatase: 115439928.
4. 1D-myo-Inositol 3-phosphate <=> myo-Inositol. 1D-myo-Inositol 3-phosphate + H2O <=> myo-Inositol + Orthophosphate (R01187, EC 3.1.3.25). Catalysed by myo-inositol-1(or 4)-monophosphatase: 115441528.

[Reaction sequence 35]
1. [Protein]-L-serine <=> (Xyl)1 (Ser)1. UDP-D-xylose + [Protein]-L-serine <=> UDP + G00154 (R05925, EC 2.4.2.26). Catalysed by protein xylosyltransferase: oxt (115451851).
2. (Xyl)1 (Ser)1 <=> (Gal)1 (Xyl)1 (Ser)1. UDP-D-galactose + G00154 <=> UDP + G00155 (R05926, EC 2.4.1.133). Catalysed by xylosylprotein 4-beta-galactosyltransferase: 115447086.
3. (Gal)1 (Xyl)1 (Ser)1 <=> (Gal)2 (Xyl)1 (Ser)1. UDP-D-galactose + G00155 <=> UDP + G00156 (R05927, EC 2.4.1.134). Catalysed by galactosylxylosylprotein 3-beta-galactosyltransferase: beta3GalTII (115449198).
4. (Gal)2 (Xyl)1 (Ser)1 <=> (Gal)2 (GlcA)1 (Xyl)1 (Ser)1. UDP-D-glucuronate + G00156 <=> UDP + G00157 (R05928, EC 2.4.1.135). Catalysed by galactosylgalactosylxylosylprotein 3-beta-glucuronosyltransferase 3: 115452661, 119191930.

[Reaction sequence 36]
1. Glycine + Lipoylprotein <=> [Protein]-S8-aminomethyldihydrolipoyllysine + CO2 (R03425, EC 1.4.4.2). Catalysed by glycine cleavage system P protein (glycine dehydrogenase): 115441102.
2. [Protein]-S8-aminomethyldihydrolipoyllysine + Tetrahydrofolate <=> Dihydrolipoylprotein + 5,10-Methylenetetrahydrofolate + Ammonia (R04125, EC 2.1.2.10). Catalysed by glycine cleavage system T protein (aminomethyltransferase): 115447295.
3. Dihydrolipoylprotein <=> Lipoylprotein. Dihydrolipoylprotein + NAD+ <=> Lipoylprotein + NADH + H+ (R03815, EC 1.8.1.4). Catalysed by dihydrolipoyl dehydrogenase: DLDH.
4. From the substrate of step 2: Glycine + Tetrahydrofolate <=> Ammonia + 5,10-Methylenetetrahydrofolate. Glycine + Tetrahydrofolate + NAD+ <=> 5,10-Methylenetetrahydrofolate + Ammonia + CO2 + NADH + H+ (R01221, EC 1.4.1.27). Catalysed by glycine cleavage system P protein (glycine dehydrogenase): 115441102; dihydrolipoyl dehydrogenase: DLDH; glycine cleavage system T protein (aminomethyltransferase): 115447295; glycine cleavage system H protein: 115447894, 115455541.

[Reaction sequence 37]
1. D-Galactose <=> alpha-D-Galactose (R10619, EC 5.1.3.3). Catalysed by aldose 1-epimerase: 115442319, 115455771.
2. alpha-D-Galactose <=> alpha-D-Galactose 1-phosphate. ATP + alpha-D-Galactose <=> ADP + alpha-D-Galactose 1-phosphate (R01092, EC 2.7.1.6). Catalysed by galactokinase: 115441550.
3. alpha-D-Galactose 1-phosphate + UDP-glucose <=> UDP-alpha-D-galactose + D-Glucose 1-phosphate. UDP-glucose + alpha-D-Galactose 1-phosphate <=> D-Glucose 1-phosphate + UDP-alpha-D-galactose (R00955, EC 2.7.7.12). Catalysed by UDPglucose--hexose-1-phosphate uridylyltransferase: Galt (115451230).
4. UDP-alpha-D-galactose <=> UDP-glucose. UDP-glucose <=> UDP-alpha-D-galactose (R00291, EC 5.1.3.2). Catalysed by UDP-glucose 4-epimerase: 115447579, 115452399, Gale (119188536).

[Reaction sequence 38]
1. Acetyl-CoA <=> Malonyl-CoA. ATP + Acetyl-CoA + HCO3- <=> ADP + Orthophosphate + Malonyl-CoA (R00742, EC 6.4.1.2). Catalysed by acetyl-CoA carboxylase / biotin carboxylase 1: ACC (115446363).
2. Malonyl-CoA <=> Malonyl-[acyl-carrier protein]. Malonyl-CoA + Acyl-carrier protein <=> CoA + Malonyl-[acyl-carrier protein] (R01626, EC 2.3.1.39, 2.3.1.85). Catalysed by [acyl-carrier-protein] S-malonyltransferase: 115450548, 119188560, 119193446; fatty acid synthase, animal type: FASN3, 115444304, 115444306, 115450916, 115450926, 115450927, FASN1.
3. From the substrate of step 1: Acetyl-CoA <=> Acetyl-[acyl-carrier protein]. Acetyl-CoA + Acyl-carrier protein <=> CoA + Acetyl-[acyl-carrier protein] (R01624, EC 2.3.1.85). Catalysed by fatty acid synthase, animal type: FASN3, 115444304, 115444306, 115450916, 115450926, 115450927, FASN1.
4. Acetyl-[acyl-carrier protein] + Malonyl-[acyl-carrier protein] <=> Acetoacetyl-[acp]. Reaction R04355 (FASN3, 115444304, 115444306, 115450916, 115450926, 115450927, FASN1, 115442343), as in step 1 of reaction sequence 1.

[Reaction sequence 39]
1. sn-Glycerol 3-phosphate <=> 1-Acyl-sn-glycerol 3-phosphate. sn-Glycerol 3-phosphate + Acyl-CoA <=> 1-Acyl-sn-glycerol 3-phosphate + CoA (R00851, EC 2.3.1.15). Catalysed by glycerol-3-phosphate O-acyltransferase 1/2: mino (115444265); glycerol-3-phosphate O-acyltransferase 3/4: Gpat4 (115451442).
2. 1-Acyl-sn-glycerol 3-phosphate <=> Phosphatidate. Phosphatidate + CoA <=> 1-Acyl-sn-glycerol 3-phosphate + Acyl-CoA (R02241, EC 2.3.1.51). Catalysed by lysophosphatidate acyltransferase: 115441869, 115441878, Agpat1 (115452377); lysocardiolipin and lysophospholipid acyltransferase: 115445621; lysophospholipid acyltransferase 1/2: oys (115451875); lysophosphatidic acid acyltransferase / lysophosphatidylinositol acyltransferase: 115441080.
3. Phosphatidate <=> 1,2-Diacyl-sn-glycerol. Phosphatidate + H2O <=> 1,2-Diacyl-sn-glycerol + Orthophosphate (R02239, EC 3.1.3.4). Catalysed by phospholipid phosphatase: 115446191, 115446202, 115446206, 115446525, 115446527, 115453787; phosphatidate phosphatase LPIN: Lpin (115444956).
4. 1,2-Diacyl-sn-glycerol <=> Triacylglycerol. Triacylglycerol + CoA <=> 1,2-Diacyl-sn-glycerol + Acyl-CoA (R02251, EC 2.3.1.20). Catalysed by diacylglycerol O-acyltransferase 1: mdy (115447123).

[Reaction sequence 40]
1. D-Fructose 6-phosphate <=> D-Glucosamine 6-phosphate. L-Glutamine + D-Fructose 6-phosphate <=> L-Glutamate + D-Glucosamine 6-phosphate (R00768, EC 2.6.1.16). Catalysed by glutamine---fructose-6-phosphate transaminase (isomerizing): 115445087, 119192350.
2. D-Glucosamine 6-phosphate <=> N-Acetyl-D-glucosamine 6-phosphate. Acetyl-CoA + D-Glucosamine 6-phosphate <=> CoA + N-Acetyl-D-glucosamine 6-phosphate (R02058, EC 2.3.1.4). Catalysed by glucosamine-phosphate N-acetyltransferase: 115451109, 119188342.
3. N-Acetyl-D-glucosamine 6-phosphate <=> N-Acetyl-alpha-D-glucosamine 1-phosphate (R08193, EC 5.4.2.3). Catalysed by phosphoacetylglucosamine mutase: nst (115442821).
4. N-Acetyl-alpha-D-glucosamine 1-phosphate <=> UDP-N-acetyl-alpha-D-glucosamine. UTP + N-Acetyl-alpha-D-glucosamine 1-phosphate <=> Diphosphate + UDP-N-acetyl-alpha-D-glucosamine (R00416, EC 2.7.7.23). Catalysed by UDP-N-acetylglucosamine/UDP-N-acetylgalactosamine diphosphorylase: 115450708, 119191474.

[Reaction sequence 41]
1. L-Ornithine <=> L-Glutamate 5-semialdehyde. L-Ornithine + 2-Oxoglutarate <=> L-Glutamate 5-semialdehyde + L-Glutamate (R00667, EC 2.6.1.13). Catalysed by ornithine--oxo-acid transaminase: Oat (115448673).
2. L-Glutamate 5-semialdehyde <=> (S)-1-Pyrroline-5-carboxylate. L-Glutamate 5-semialdehyde <=> (S)-1-Pyrroline-5-carboxylate + H2O (R03314). Non-enzymatic.
3. (S)-1-Pyrroline-5-carboxylate <=> L-Proline. L-Proline + NAD+ <=> (S)-1-Pyrroline-5-carboxylate + NADH + H+ (R01248, EC 1.5.1.2). Catalysed by pyrroline-5-carboxylate reductase: 115443826, 115445262, P5cr (119190122). Alternatively: L-Proline + NADP+ <=> (S)-1-Pyrroline-5-carboxylate + NADPH + H+ (R01251, EC 1.5.1.2). Catalysed by pyrroline-5-carboxylate reductase: 115443826, 115445262, P5cr.
4. L-Proline <=> (S)-1-Pyrroline-5-carboxylate. L-Proline + Quinone <=> (S)-1-Pyrroline-5-carboxylate + Hydroquinone (R01253, EC 1.5.5.2). Catalysed by proline dehydrogenase: 115451753, 115452039.

[Reaction sequence 42]
1. C22970 <=> C22971. C22970 + H2O <=> C22971 + Hexadecanoic acid (R13398, EC 3.-.-.-). Catalysed by GPI inositol-deacylase: PGAP1 (115440397).
2. C22971 <=> C22963. C22971 + H2O <=> C22963 + Ethanolamine phosphate (R13399, EC 3.1.-.-). Catalysed by ethanolamine phosphate phosphodiesterase: 115448276, PGAP5 (115455695).
3. C22963 <=> C22964. C22963 + H2O <=> C22964 + Unsaturated fatty acid (R13394, EC 3.1.1.-). Catalysed by post-GPI attachment to proteins factor 3: PGAP3 (115450670).
4. C22964 <=> C22965. C22964 + Stearoyl-CoA <=> C22965 + CoA (R13396, EC 2.3.1.-). Catalysed by post-GPI attachment to proteins factor 2: 115446646, PGAP2 (115449336), 119190212.

[Reaction sequence 43]
1. 3-Phospho-D-glycerate <=> 3-Phosphonooxypyruvate. 3-Phospho-D-glycerate + NAD+ <=> 3-Phosphonooxypyruvate + NADH + H+ (R01513, EC 1.1.1.95). Catalysed by D-3-phosphoglycerate dehydrogenase / 2-oxoglutarate reductase: 115444840.
2. 3-Phosphonooxypyruvate <=> O-Phospho-L-serine. O-Phospho-L-serine + 2-Oxoglutarate <=> 3-Phosphonooxypyruvate + L-Glutamate (R04173, EC 2.6.1.52). Catalysed by phosphoserine aminotransferase: Psat1 (115456419).
3. O-Phospho-L-serine <=> L-Serine. O-Phospho-L-serine + H2O <=> L-Serine + Orthophosphate (R00582, EC 3.1.3.3). Catalysed by phosphoserine phosphatase: aay (115439828), 119193359.

[Reaction sequence 44]
1. L-Glutamate <=> 4-Aminobutanoate. L-Glutamate <=> 4-Aminobutanoate + CO2 (R00261, EC 4.1.1.15). Catalysed by glutamate decarboxylase: 115439751, Gad1 (119189660).
2. 4-Aminobutanoate <=> Succinate semialdehyde. 4-Aminobutanoate + 2-Oxoglutarate <=> Succinate semialdehyde + L-Glutamate (R01648, EC 2.6.1.19). Catalysed by 4-aminobutyrate aminotransferase / (S)-3-amino-2-methylpropionate transaminase: 115448165, 119192171.
3. Succinate semialdehyde <=> Succinate. Succinate semialdehyde + NAD+ + H2O <=> Succinate + NADH + H+ (R00713, EC 1.2.1.24). Catalysed by succinate-semialdehyde dehydrogenase: 115444032, Ssadh (119189806).

[Reaction sequence 45]
1. Dimethylallyl diphosphate + Isopentenyl diphosphate <=> Geranyl diphosphate. Dimethylallyl diphosphate + Isopentenyl diphosphate <=> Diphosphate + Geranyl diphosphate (R01658, EC 2.5.1.1). Catalysed by farnesyl diphosphate synthase: Fps (115444738), Fpps3 (115444744), Fpps2 (115444745); geranylgeranyl diphosphate synthase, type III: qm (115440663).
2. Geranyl diphosphate + Isopentenyl diphosphate <=> trans,trans-Farnesyl diphosphate. Geranyl diphosphate + Isopentenyl diphosphate <=> Diphosphate + trans,trans-Farnesyl diphosphate (R02003, EC 2.5.1.10). Catalysed by farnesyl diphosphate synthase: Fps, Fpps3, Fpps2; geranylgeranyl diphosphate synthase, type III: qm.
3. trans,trans-Farnesyl diphosphate + Isopentenyl diphosphate <=> Geranylgeranyl diphosphate. trans,trans-Farnesyl diphosphate + Isopentenyl diphosphate <=> Diphosphate + Geranylgeranyl diphosphate (R02061, EC 2.5.1.29). Catalysed by geranylgeranyl diphosphate synthase, type III: qm.

[Reaction sequence 46]
1. 1D-myo-Inositol 1,3,4-trisphosphate <=> 1D-myo-Inositol 1,3,4,6-tetrakisphosphate. ATP + 1D-myo-Inositol 1,3,4-trisphosphate <=> ADP + 1D-myo-Inositol 1,3,4,6-tetrakisphosphate (R03429, EC 2.7.1.159). Catalysed by inositol-1,3,4-trisphosphate 5/6-kinase / inositol-tetrakisphosphate 1-kinase: 115442955.
2. 1D-myo-Inositol 1,3,4,6-tetrakisphosphate <=> 1D-myo-Inositol 1,3,4,5,6-pentakisphosphate. ATP + 1D-myo-Inositol 1,3,4,6-tetrakisphosphate <=> ADP + 1D-myo-Inositol 1,3,4,5,6-pentakisphosphate (R03478, EC 2.7.1.140). Catalysed by inositol-polyphosphate multikinase: Ipk2 (115444175).
3. 1D-myo-Inositol 1,3,4,5,6-pentakisphosphate <=> Phytic acid. Phytic acid + ADP <=> 1D-myo-Inositol 1,3,4,5,6-pentakisphosphate + ATP (R05202, EC 2.7.1.158). Catalysed by inositol-pentakisphosphate 2-kinase: 115440772.

[Reaction sequence 47]
1. (Gal)2 (GlcA)1 (Xyl)1 (Ser)1 <=> (Gal)2 (GlcA)1 (GlcNAc)1 (Xyl)1 (Ser)1. UDP-N-acetyl-D-glucosamine + G00157 <=> UDP + G00162 (R05930, EC 2.4.1.223). Catalysed by alpha-1,4-N-acetylglucosaminyltransferase EXTL3: botv (115450427).
2. (Gal)2 (GlcA)1 (GlcNAc)1 (Xyl)1 (Ser)1 <=> (Gal)2 (GlcA)2 (GlcNAc)1 (Xyl)1 (Ser)1. UDP-D-glucuronate + G00162 <=> UDP + G00163 (R05935, EC 2.4.1.225). Catalysed by glucuronyl/N-acetylglucosaminyl transferase EXT1: 115448364; glucuronyl/N-acetylglucosaminyl transferase EXT2: sotv (115440710).
3. (Gal)2 (GlcA)2 (GlcNAc)1 (Xyl)1 (Ser)1 <=> (Gal)2 (GlcA)2 (GlcNAc)2 (Xyl)1 (Ser)1. UDP-N-acetyl-D-glucosamine + G00163 <=> UDP + G00164 (R05936, EC 2.4.1.224). Catalysed by alpha-1,4-N-acetylglucosaminyltransferase EXTL3: botv.

[Reaction sequence 48]
1. L-Glutamate <=> L-Glutamyl 5-phosphate. ATP + L-Glutamate <=> ADP + L-Glutamyl 5-phosphate (R00239, EC 2.7.2.11). Catalysed by delta-1-pyrroline-5-carboxylate synthetase: P5CS (115446175).
2. L-Glutamyl 5-phosphate <=> L-Glutamate 5-semialdehyde. L-Glutamate 5-semialdehyde + Orthophosphate + NADP+ <=> L-Glutamyl 5-phosphate + NADPH + H+ (R03313, EC 1.2.1.41). Catalysed by delta-1-pyrroline-5-carboxylate synthetase: P5CS.
3. L-Glutamate 5-semialdehyde <=> (S)-1-Pyrroline-5-carboxylate. L-Glutamate 5-semialdehyde <=> (S)-1-Pyrroline-5-carboxylate + H2O (R03314). Non-enzymatic.
4. (S)-1-Pyrroline-5-carboxylate <=> L-Proline. Reaction R01251 (115443826, 115445262, P5cr), as in step 3 of reaction sequence 41.

[Reaction sequence 49]
1. Triacylglycerol <=> 1,2-Diacyl-sn-glycerol. Triacylglycerol + H2O <=> 1,2-Diacyl-sn-glycerol + Fatty acid (R02250, EC 3.1.1.3). Catalysed by pancreatic triacylglycerol lipase: 115441070, 115441118.
2. 1,2-Diacyl-sn-glycerol <=> 1-Acylglycerol. 1,2-Diacyl-sn-glycerol + H2O <=> 1-Acylglycerol + Fatty acid (R02687, EC 3.1.1.3). Catalysed by pancreatic triacylglycerol lipase: 115441070, 115441118.
3. 1-Acylglycerol <=> Glycerol. 1-Acylglycerol + H2O <=> Glycerol + Fatty acid (R01351, EC 3.1.1.23). Catalysed by abhydrolase domain-containing protein 16A: 115445603.

[Reaction sequence 50]
1. alpha-D-Glucose <=> alpha-D-Glucose 6-phosphate. Reaction R01786 (115441226, Hex-A), as in step 1 of reaction sequence 6.
2. alpha-D-Glucose 6-phosphate <=> D-Glucose 1-phosphate. D-Glucose 1-phosphate <=> alpha-D-Glucose 6-phosphate (R00959, EC 5.4.2.2). Catalysed by phosphoglucomutase: Pgm1 (115455393); phosphoglucomutase / phosphopentomutase: 115443048, 119188567, Pgm2a (119190448).
3. D-Glucose 1-phosphate <=> UDP-glucose. UTP + D-Glucose 1-phosphate <=> Diphosphate + UDP-glucose (R00289, EC 2.7.7.9). Catalysed by UTP--glucose-1-phosphate uridylyltransferase: UGP (115444329).

[Reaction sequence 51]
1. Choline <=> Betaine aldehyde. Choline + Oxygen + 2 Reduced ferredoxin + 2 H+ <=> Betaine aldehyde + 2 H2O + 2 Oxidized ferredoxin (R07409, EC 1.14.15.7). Catalysed by choline monooxygenase: 115454851.
2. Betaine aldehyde <=> Betaine. Betaine aldehyde + NAD+ + H2O <=> Betaine + NADH + 2 H+ (R02565, EC 1.2.1.8). Catalysed by aldehyde dehydrogenase family 7 member A1: Aldh7A1 (115442380), 119191946. Alternatively: Betaine aldehyde + NADP+ + H2O <=> Betaine + NADPH + 2 H+ (R02566, EC 1.2.1.8). Catalysed by aldehyde dehydrogenase family 7 member A1: Aldh7A1, 119191946.

[Reaction sequence 52]
1. Choline <=> Choline phosphate. ATP + Choline <=> ADP + Choline phosphate (R01021, EC 2.7.1.32). Catalysed by choline/ethanolamine kinase: 115447027.
2. Choline phosphate <=> CDP-choline. CTP + Choline phosphate <=> Diphosphate + CDP-choline (R01890, EC 2.7.7.15). Catalysed by choline-phosphate cytidylyltransferase: 115446977, 119192931.
3. CDP-choline <=> Phosphatidylcholine. CDP-choline + 1,2-Diacyl-sn-glycerol <=> CMP + Phosphatidylcholine (R01321, EC 2.7.8.2). Catalysed by choline/ethanolamine phosphotransferase: bbc (115444947).

[Reaction sequence 53]
1. Ethanolamine <=> Ethanolamine phosphate. ATP + Ethanolamine <=> ADP + Ethanolamine phosphate (R01468, EC 2.7.1.82). Catalysed by ethanolamine kinase: 115451375, 115452994; choline/ethanolamine kinase: 115447027.
2. Ethanolamine phosphate <=> CDP-ethanolamine. CTP + Ethanolamine phosphate <=> Diphosphate + CDP-ethanolamine (R02038, EC 2.7.7.14). Catalysed by ethanolamine-phosphate cytidylyltransferase: Pect (115440026).
3. CDP-ethanolamine <=> Phosphatidylethanolamine. CDP-ethanolamine + 1,2-Diacyl-sn-glycerol <=> CMP + Phosphatidylethanolamine (R02057, EC 2.7.8.1). Catalysed by ethanolaminephosphotransferase: 115444494, 115445415, 115451904; choline/ethanolamine phosphotransferase: bbc.

[Reaction sequence 54]
1. Carbamoyl phosphate + L-Ornithine <=> L-Citrulline. Carbamoyl phosphate + L-Ornithine <=> Orthophosphate + L-Citrulline (R01398, EC 2.1.3.3). Catalysed by ornithine carbamoyltransferase: 115444269.
2. L-Citrulline + L-Aspartate <=> N-(L-Arginino)succinate. ATP + L-Citrulline + L-Aspartate <=> AMP + Diphosphate + N-(L-Arginino)succinate (R01954, EC 6.3.4.5). Catalysed by argininosuccinate synthase: Ass (115454361).
3. N-(L-Arginino)succinate <=> L-Arginine + Fumarate. N-(L-Arginino)succinate <=> Fumarate + L-Arginine (R01086, EC 4.3.2.1). Catalysed by argininosuccinate lyase: Argl (115443179).

[Reaction sequence 55]
1. Octanoyl-[acp] <=> [Glycine cleavage system H]-N6-octanoyl-L-lysine. Octanoyl-[acp] + Glycine cleavage system H <=> [Glycine cleavage system H]-N6-octanoyl-L-lysine + Acyl-carrier protein (R12428, EC 2.3.1.181). Catalysed by lipoyl(octanoyl) transferase 2: Lipt2 (115441865).
2. [Glycine cleavage system H]-N6-octanoyl-L-lysine <=> Dihydrolipoylprotein. [Glycine cleavage system H]-N6-octanoyl-L-lysine + [Fe-S] cluster scaffold protein carrying a [4Fe-4S]2+ cluster + 2 S-Adenosyl-L-methionine + 2 Reduced [2Fe-2S] ferredoxin + 8 H+ <=> Dihydrolipoylprotein + [Fe-S] cluster scaffold protein + 2 Hydrogen sulfide + 4 Fe2+ + 2 L-Methionine + 2 5'-Deoxyadenosine + 2 Oxidized [2Fe-2S] ferredoxin (R12424, EC 2.8.1.8). Catalysed by lipoyl synthase: Las (115445267).
3. Dihydrolipoylprotein <=> Enzyme N6-(dihydrolipoyl)lysine. Dihydrolipoylprotein + Lipoyl-carrier protein E2 <=> Glycine cleavage system H + Enzyme N6-(dihydrolipoyl)lysine (R12432, EC 2.3.1.204). Catalysed by lipoyltransferase 1: Lipt1 (115443793).

[Reaction sequence 56]
1. 2,22,25-Trideoxyecdysone <=> 2,22-Dideoxyecdysone (R08133, EC 1.14.-.-). Catalysed by ecdysteroid 25-hydroxylase: phtm (115443466).
2. 2,22-Dideoxyecdysone <=> 2-Deoxyecdysone. 2,22-Dideoxyecdysone + Oxygen + 2 Reduced adrenal ferredoxin + 2 H+ <=> 2-Deoxyecdysone + 2 Oxidized adrenal ferredoxin + H2O (R08134, EC 1.14.15.44). Catalysed by 3-dehydro-2,22-dideoxyecdysone 22-hydroxylase: dib (115442491).
3. 2-Deoxyecdysone <=> Ecdysone (R08135, EC 1.14.-.-). Catalysed by ecdysteroid 2-hydroxylase: sad (115445194).
4. Ecdysone <=> 20-Hydroxyecdysone. Ecdysone + Reduced acceptor + Oxygen <=> 20-Hydroxyecdysone + Acceptor + H2O (R02374, EC 1.14.99.22). Catalysed by ecdysone 20-monooxygenase: shd (115447334).

[Reaction sequence 57]
1. D-Mannose <=> D-Mannose 6-phosphate. ATP + D-Mannose <=> ADP + D-Mannose 6-phosphate (R01326, EC 2.7.1.1). Catalysed by hexokinase: 115441226, Hex-A.
2. D-Mannose 6-phosphate <=> D-Mannose 1-phosphate (R01818, EC 5.4.2.8). Catalysed by phosphomannomutase: Pmm2 (115448753).
3. D-Mannose 1-phosphate <=> GDP-mannose. GTP + D-Mannose 1-phosphate <=> Diphosphate + GDP-mannose (R00885, EC 2.7.7.13). Catalysed by mannose-1-phosphate guanylyltransferase: Gmppb (115442189), Gmppa (115454599).

[Reaction sequence 58]
1. L-Arginine <=> L-Ornithine. L-Arginine + H2O <=> L-Ornithine + Urea (R00551, EC 3.5.3.1). Catalysed by arginase: arg (115445783).
2. L-Ornithine <=> Putrescine. L-Ornithine <=> Putrescine + CO2 (R00670, EC 4.1.1.17). Catalysed by ornithine decarboxylase: 115443006, 115446643, 115446644, 119192053.

[Reaction sequence 59 (genes listed for only part of it)]
1. Putrescine <=> N-Acetylputrescine. Reaction R01156. No gene is listed for this step.
2. N-Acetylputrescine <=> N4-Acetylaminobutanal. N-Acetylputrescine + H2O + Oxygen <=> N4-Acetylaminobutanal + Ammonia + Hydrogen peroxide (R04025, EC 1.4.3.4). Catalysed by monoamine oxidase: shps (115448572).
3. N4-Acetylaminobutanal <=> 4-Acetamidobutanoate. N4-Acetylaminobutanal + NAD+ + H2O <=> 4-Acetamidobutanoate + NADH + H+ (R05050, EC 1.2.1.3). Catalysed by aldehyde dehydrogenase (NAD+): 115443907, 115443909, 115449568, Aldh; aldehyde dehydrogenase family 7 member A1: Aldh7A1, 119191946.
4. 4-Acetamidobutanoate <=> 4-Aminobutanoate. Reaction R01987. No gene is listed for this step.

[Reaction sequence 60]
1. L-Glutamate <=> gamma-L-Glutamyl-L-cysteine. ATP + L-Glutamate + L-Cysteine <=> ADP + Orthophosphate + gamma-L-Glutamyl-L-cysteine (R00894, EC 6.3.2.2). Catalysed by glutamate---cysteine ligase catalytic subunit: Gclc (115445077); glutamate---cysteine ligase regulatory subunit: Gclm (115450851).
2. gamma-L-Glutamyl-L-cysteine <=> Glutathione. ATP + gamma-L-Glutamyl-L-cysteine + Glycine <=> ADP + Orthophosphate + Glutathione (R00497, EC 6.3.2.3). Catalysed by glutathione synthase: 115452355.

[Reaction sequence 61]
1. Sphingosine <=> Sphingosine 1-phosphate. Sphingosine + ATP <=> Sphingosine 1-phosphate + ADP (R01926, EC 2.7.1.91). Catalysed by sphingosine kinase: Sk2 (115441189).
2. Sphingosine 1-phosphate <=> Ethanolamine phosphate. Sphingosine 1-phosphate <=> Ethanolamine phosphate + Hexadecenal (R06516, EC 4.1.2.27). Catalysed by sphinganine-1-phosphate aldolase: 115445728, Sply (119188385).

[Reaction sequence 62]
1. Starch <=> D-Glucose 1-phosphate. Starch + Orthophosphate <=> Amylose + D-Glucose 1-phosphate (R02111, EC 2.4.1.1). Catalysed by glycogen phosphorylase: Glyp (115448742); glycogen debranching enzyme: 115452988.
2. D-Glucose 1-phosphate <=> D-Glucose 6-phosphate (R08639, EC 5.4.2.2). Catalysed by phosphoglucomutase: Pgm1.

[Reaction sequence 63]
1. GDP-mannose <=> GDP-4-dehydro-6-deoxy-D-mannose. GDP-mannose <=> GDP-4-dehydro-6-deoxy-D-mannose + H2O (R00888, EC 4.2.1.47). Catalysed by GDPmannose 4,6-dehydratase: Gmd (115450789).
2. GDP-4-dehydro-6-deoxy-D-mannose <=> GDP-L-fucose. GDP-L-fucose + NADP+ <=> GDP-4-dehydro-6-deoxy-D-mannose + NADPH + H+ (R05692, EC 1.1.1.271). Catalysed by GDP-L-fucose synthase: Gmer (115448122).

[Reaction sequence 64]
1. Dolichyl phosphate <=> N-Acetyl-D-glucosaminyldiphosphodolichol. UDP-N-acetyl-alpha-D-glucosamine + Dolichyl phosphate <=> UMP + N-Acetyl-D-glucosaminyldiphosphodolichol (R05969, EC 2.7.8.15). Catalysed by UDP-N-acetylglucosamine--dolichyl-phosphate N-acetylglucosaminephosphotransferase: Alg7 (115453279).

This pathway is Metabolic pathways - Manduca sexta (tobacco hornworm).
KEGG pathway msex01100
